photoautotrophy (WiFuchs/cvmax): Folate Metabolism
Organism: an organism or community that the file does not name
6 reactions and 5 genes.
The model file names no subsystems; reactions are grouped by the subsystem or pathway that their identifiers have in BiGG, VMH, KEGG or MetaCyc, so a group may be only a fragment of its pathway.

reaction | equation | compartment | EC | gene rule | PMID
AKP1: 2-Amino-4-hydroxy-6-(erythro-1,2,3-trihydroxypropyl) dihydropteridine triphosphate phosphohydrolase (alkaline optimum) | 2-Amino-4-hydroxy-6-(erythro-1,2,3-trihydroxypropyl)dihydropteridinetriphosphate + 3 H2O -> 2-Amino-4-hydroxy-6-(D-erythro-1,2,3-trihydroxypropyl)-7,8-dihydropteridine + H+ + 3 Phosphate | cytoplasm | 3.1.3.1 | maker_Scaffold_37-snap-gene-0.50 | -
HPPK: ATP:2-amino-4-hydroxy-6-hydroxymethyl-7,8-dihydropteridine 6'-pyrophosphotransferase | 2-Amino-4-hydroxy-6-hydroxymethyl-7,8-dihydropteridine + ATP -> 2-Amino-7,8-dihydro-4-hydroxy-6-(diphosphooxymethyl)pteridine + AMP | cytoplasm | - | GL433872.1.18 | -
FOLD3: 2-Amino-4-hydroxy-6-hydroxymethyl-7,8-dihydropteridine-diphosphate:4-aminobenzoate 2-amino-4-hydroxydihydropteridine-6-methenyltransferase | 2-Amino-7,8-dihydro-4-hydroxy-6-(diphosphooxymethyl)pteridine + 4-Aminobenzoate -> Dihydropteroate + H+ + Diphosphate | cytoplasm | 2.5.1.15 | - | -
THFGLUS: Tetrahydrofolate:L-glutamate gamma-ligase (ADP-forming) | ATP + L-Glutamate + 5,6,7,8-Tetrahydrofolate -> ADP + Phosphate + Tetrahydrofolyl-[Glu](2) | cytoplasm | 6.3.2.17 | maker_Scaffold_2187-snap-gene-0.47 or genemark_Scaffold_89-abinit-gene-0.34 | -
FTHFL: Formate--tetrahydrofolate ligase | ATP + Formate + 5,6,7,8-Tetrahydrofolate -> 10-Formyltetrahydrofolate + ADP + Phosphate | cytoplasm | - | - | -
FOLR2: Folate reductase | Folate + H+ + NADPH -> 7,8-Dihydrofolate + NADP+ | cytoplasm | 1.5.1.3 | maker_Scaffold_2594-augustus-gene-0.16 | -

Genes: maker_Scaffold_37-snap-gene-0.50, GL433872.1.18, maker_Scaffold_2187-snap-gene-0.47, genemark_Scaffold_89-abinit-gene-0.34, maker_Scaffold_2594-augustus-gene-0.16